unknown_taxon_SEED_model (freiburgermsu/CommScores): biotin biosynthesis I
Organism: an organism or community that the file does not name
10 reactions and 22 genes.
The model file names no subsystems; reactions are grouped by the subsystem or pathway that their identifiers have in BiGG, VMH, KEGG or MetaCyc, so a group may be only a fragment of its pathway.

1. rxn41452_c0, EC 2.1.1.197
   S-Adenosyl-L-methionine + Malonyl-acyl-carrierprotein- ⇌ S-Adenosyl-homocysteine + Malonyl-acp-methyl-ester  (cytosol)
   Genes: PR1_S14_assembly.RAST.CDS.3599 or PR1_S14_assembly.RAST.CDS.3599_mRNA

2. 3 oxo glutaryl acp methyl ester synthase (rxn47768_c0)
   Malonyl-acyl-carrierprotein- + Malonyl-acp-methyl-ester ⇌ CO2 + ACP + 3-Ketoglutaryl-ACP-methyl-ester  (cytosol)
   Genes: (PR1_S14_assembly.RAST.CDS.5216 or PR1_S14_assembly.RAST.CDS.5216_mRNA) or PR1_S14_assembly.RAST.CDS.260 or (PR1_S14_assembly.RAST.CDS.4341 or PR1_S14_assembly.RAST.CDS.4343) or (PR1_S14_assembly.RAST.CDS.3464 or PR1_S14_assembly.RAST.CDS.3464_mRNA or PR1_S14_assembly.RAST.CDS.4226 or PR1_S14_assembly.RAST.CDS.4226_mRNA) or PR1_S14_assembly.RAST.CDS.257 or PR1_S14_assembly.RAST.CDS.242

3. 3-oxo-glutaryl-[acp] methyl ester reductase (rxn21857_c0), EC 1.1.1.100
   NADPH + H+ + 3-Ketoglutaryl-ACP-methyl-ester ⇌ NADP + 3-Hydroxyglutaryl-ACP-methyl-ester  (cytosol)
   Genes: PR1_S14_assembly.RAST.CDS.3466 or PR1_S14_assembly.RAST.CDS.259

4. RXN-11477 (rxn21858_c0), EC 4.2.1.59
   3-Hydroxyglutaryl-ACP-methyl-ester → H2O + Enoylglutaryl-ACP-methyl-esters  (cytosol)
   Genes: PR1_S14_assembly.RAST.CDS.1348 or PR1_S14_assembly.RAST.CDS.1348_mRNA

5. RXN-11478 (rxn21859_c0), EC 1.3.1.10
   NADPH + H+ + Enoylglutaryl-ACP-methyl-esters ⇌ NADP + Glutaryl-ACP-methyl-esters  (cytosol)
   Genes: (PR1_S14_assembly.RAST.CDS.5796 or PR1_S14_assembly.RAST.CDS.5796_mRNA) and PR1_S14_assembly.RAST.CDS.4678

6. RXN-11479 (rxn21860_c0), EC 2.3.1.41
   Malonyl-acyl-carrierprotein- + Glutaryl-ACP-methyl-esters → CO2 + ACP + 3-Ketopimeloyl-ACP-methyl-esters  (cytosol)
   Genes: (PR1_S14_assembly.RAST.CDS.5216 or PR1_S14_assembly.RAST.CDS.5216_mRNA) and PR1_S14_assembly.RAST.CDS.260 and PR1_S14_assembly.RAST.CDS.242 and PR1_S14_assembly.RAST.CDS.257

7. 3-oxo-pimeloyl-[acp] methyl ester reductase (rxn21861_c0), EC 1.1.1.100
   NADPH + H+ + 3-Ketopimeloyl-ACP-methyl-esters ⇌ NADP + 3-hydroxypimeloyl-ACP-methyl-esters  (cytosol)
   Genes: PR1_S14_assembly.RAST.CDS.3466 or PR1_S14_assembly.RAST.CDS.259

8. RXN-11481 (rxn21862_c0), EC 4.2.1.59
   3-hydroxypimeloyl-ACP-methyl-esters → H2O + Enoylpimeloyl-ACP-methyl-esters  (cytosol)
   Genes: PR1_S14_assembly.RAST.CDS.1348 or PR1_S14_assembly.RAST.CDS.1348_mRNA

9. RXN-11482 (rxn21863_c0), EC 1.3.1.10
   NADPH + H+ + Enoylpimeloyl-ACP-methyl-esters ⇌ NADP + O-[S-(6-methoxycarbonylhexanoyl)pantetheine-4'-phosphoryl]-L-serine(1-) residue  (cytosol)
   Genes: (PR1_S14_assembly.RAST.CDS.5796 or PR1_S14_assembly.RAST.CDS.5796_mRNA) and PR1_S14_assembly.RAST.CDS.4678

10. biotin synthase (rxn17731_c0), EC 2.8.1.6
   2 S-Adenosyl-L-methionine + L-Cysteine + Dethiobiotin → L-Alanine + 2 L-Methionine + BIOT + 2 5'-Deoxyadenosine  (cytosol)
   Genes: PR1_S14_assembly.RAST.CDS.3602 or PR1_S14_assembly.RAST.CDS.3602_mRNA